One subsystem of Generic genome-scale metabolic model of Homo sapiens (QuantitativeBiology/ai-hackathon-humangem), a genome-scale metabolic model of Homo sapiens: 4018 reactions and 538 genes (part 7 of 22).

- 3 acetylcholine [cytosol] + 2 ATP [cytosol] + 2 H2O [cytosol] -> 3 acetylcholine [extracellular] + 2 ADP [cytosol] + 2 H+ [cytosol] + 2 Pi [cytosol]. transport of acetylcholine (cytosol to extracellular), encoded by SLC18A3.
- acetylcholine [extracellular] + HCO3- [cytosol] + S-glutathionyl-ethacrynic acid [cytosol] -> acetylcholine [cytosol] + HCO3- [extracellular] + S-glutathionyl-ethacrynic acid [extracellular]. transport of acetylcholine (cytosol to extracellular), encoded by SLCO1A2 or SLCO1B3. PMID 14579113. Closed in the default model.
- acetylcholine [cytosol] <-> acetylcholine [nucleus]. transport of acetylcholine (cytosol to nucleus), no gene assigned.
- acetylcholine [extracellular] + GSH [cytosol] + HCO3- [cytosol] -> acetylcholine [cytosol] + GSH [extracellular] + HCO3- [extracellular]. transport of acetylcholine and GSH (cytosol to extracellular), encoded by SLCO1A2 and SLCO1B3. PMID 14579113. Closed in the default model.
- dopamine [extracellular] + glutathionyl-leukotriene C4 [cytosol] + HCO3- [cytosol] -> dopamine [cytosol] + glutathionyl-leukotriene C4 [extracellular] + HCO3- [extracellular]. transport of dopamine and glutathionyl-leukotriene C4 (cytosol to extracellular), encoded by SLCO1A2 or SLCO1B3. PMID 14579113. Closed in the default model.
- dopamine [cytosol] <-> dopamine [extracellular]. transport of dopamine (cytosol to extracellular), encoded by SLC22A2 or SLC22A3 or SLC29A4 or SLC22A1. PMID 12883891.
- dopamine [extracellular] + HCO3- [cytosol] + S-glutathionyl-2-4-dinitrobenzene [cytosol] -> dopamine [cytosol] + HCO3- [extracellular] + S-glutathionyl-2-4-dinitrobenzene [extracellular]. transport of dopamine (cytosol to extracellular), encoded by SLCO1A2 or SLCO1B3. PMID 14579113. Closed in the default model.
- 2 ATP [cytosol] + 3 dopamine [cytosol] + 2 H2O [cytosol] -> 2 ADP [cytosol] + 3 dopamine [extracellular] + 2 H+ [cytosol] + 2 Pi [cytosol]. transport of dopamine (cytosol to extracellular), encoded by SLC18A1 or SLC18A2. Closed in the default model.
- dopamine [extracellular] + HCO3- [cytosol] + S-glutathionyl-ethacrynic acid [cytosol] -> dopamine [cytosol] + HCO3- [extracellular] + S-glutathionyl-ethacrynic acid [extracellular]. transport of dopamine (cytosol to extracellular), encoded by SLCO1A2 or SLCO1B3. PMID 14579113. Closed in the default model.
- dopamine [cytosol] + H+ [inner mitochondria] -> dopamine [mitochondria] + H+ [mitochondria]. transport of dopamine (cytosol to mitochondria), encoded by SLC29A4.
- dopamine [cytosol] <-> dopamine [Golgi apparatus]. transport of dopamine (cytosol to Golgi apparatus), encoded by SLC29A4.
- dopamine [extracellular] + H+ [extracellular] <-> dopamine [cytosol] + H+ [cytosol]. Dopa Transport by Ent4, encoded by SLC29A4.
- dopamine [extracellular] + GSH [cytosol] + HCO3- [cytosol] -> dopamine [cytosol] + GSH [extracellular] + HCO3- [extracellular]. transport of dopamine and GSH (cytosol to extracellular), encoded by SLCO1A2 and SLCO1B3. PMID 14579113. Closed in the default model.
- dopamine [extracellular] + 2 Na+ [extracellular] -> dopamine [cytosol] + 2 Na+ [cytosol]. transport of dopamine (cytosol to extracellular), encoded by SLC6A2 or SLC6A3. Closed in the default model.
- dopamine [extracellular] + Na+ [extracellular] -> dopamine [cytosol] + Na+ [cytosol]. transport of dopamine (cytosol to extracellular), encoded by SLC6A3. Closed in the default model.
- HCO3- [cytosol] <-> HCO3- [mitochondria]. Free Diffusion, no gene assigned. PMID 911815.
- 20-HETE [extracellular] + glutathionyl-leukotriene C4 [cytosol] + HCO3- [cytosol] -> 20-HETE [cytosol] + glutathionyl-leukotriene C4 [extracellular] + HCO3- [extracellular]. Resistance-Nodulation-Cell Division (Rnd) Tcdb:2.A.60.1.5, encoded by SLCO1B1. PMID 11076396, 14579113. Closed in the default model.
- 20-HETE [cytosol] + ATP [cytosol] + H2O [cytosol] -> 20-HETE [extracellular] + ADP [cytosol] + H+ [cytosol] + Pi [cytosol]. Transport of W-Hydroxyl Arachidonic Acid, Active Transport, no gene assigned. PMID 24653705, 9831619, 5555776, 23104810.
- 20-HETE [extracellular] + HCO3- [cytosol] + S-glutathionyl-2-4-dinitrobenzene [cytosol] -> 20-HETE [cytosol] + HCO3- [extracellular] + S-glutathionyl-2-4-dinitrobenzene [extracellular]. Resistance-Nodulation-Cell Division (Rnd) Tcdb:2.A.60.1.5, encoded by SLCO1B1. PMID 11076396, 14579113. Closed in the default model.
- 20-HETE [extracellular] + HCO3- [cytosol] + S-glutathionyl-ethacrynic acid [cytosol] -> 20-HETE [cytosol] + HCO3- [extracellular] + S-glutathionyl-ethacrynic acid [extracellular]. Resistance-Nodulation-Cell Division (Rnd) Tcdb:2.A.60.1.5, encoded by SLCO1B1. PMID 11076396, 14579113. Closed in the default model.
- 20-HETE [extracellular] + GSH [cytosol] + HCO3- [cytosol] -> 20-HETE [cytosol] + GSH [extracellular] + HCO3- [extracellular]. Resistance-Nodulation-Cell Division (Rnd) Tcdb:2.A.60.1.2, encoded by SLCO2A1. PMID 11076394, 11076396, 14579113. Closed in the default model.
- 20-HETE [extracellular] -> 20-HETE [cytosol]. Organic Anion Transporter 5 Utilized Transport, encoded by SLC22A10. PMID 11023036, 12739169, 12856180, 12883891, 1554704, 18021224, 4553030, 793184, 8725559, 8781017. Closed in the default model.
- glutathionyl-leukotriene C4 [cytosol] + HCO3- [cytosol] + histamine [extracellular] -> glutathionyl-leukotriene C4 [extracellular] + HCO3- [extracellular] + histamine [cytosol]. transport of glutathionyl-leukotriene C4 (cytosol to extracellular), encoded by SLCO1A2 and SLCO1B3. PMID 14579113. Closed in the default model.
- histamine [cytosol] -> histamine [extracellular]. transport of histamine (cytosol to extracellular), encoded by SLC22A2 or SLC22A3 or SLC22A1. PMID 12883891. Closed in the default model.
- HCO3- [cytosol] + histamine [extracellular] + S-glutathionyl-2-4-dinitrobenzene [cytosol] -> HCO3- [extracellular] + histamine [cytosol] + S-glutathionyl-2-4-dinitrobenzene [extracellular]. transport of histamine (cytosol to extracellular), encoded by SLCO1A2 and SLCO1B3. PMID 14579113. Closed in the default model.
- 2 ATP [cytosol] + 2 H2O [cytosol] + 3 histamine [cytosol] -> 2 ADP [cytosol] + 2 H+ [cytosol] + 3 histamine [extracellular] + 2 Pi [cytosol]. transport of histamine (cytosol to extracellular), encoded by SLC18A1 or SLC18A2. Closed in the default model.
- HCO3- [cytosol] + histamine [extracellular] + S-glutathionyl-ethacrynic acid [cytosol] -> HCO3- [extracellular] + histamine [cytosol] + S-glutathionyl-ethacrynic acid [extracellular]. transport of histamine (cytosol to extracellular), encoded by SLCO1A2 and SLCO1B3. PMID 14579113. Closed in the default model.
- GSH [cytosol] + HCO3- [cytosol] + histamine [extracellular] -> GSH [extracellular] + HCO3- [extracellular] + histamine [cytosol]. transport of GSH and histamine (cytosol to extracellular), encoded by SLCO1A2 and SLCO1B3. PMID 14579113. Closed in the default model.
- histamine + SAM -> H+ + N-methylhistamine + SAH in the extracellular. S-Adenosyl-L-Methionine:Histamine N-Tele-Methyltransferase, Extracellular, encoded by HNMT. PMID 12358773.
- 2 HCO3- [cytosol] + sulfate [extracellular] -> 2 HCO3- [extracellular] + sulfate [cytosol]. transport of sulfate (cytosol to extracellular), encoded by SLC26A8 or SLC26A1 or SLC26A7 or SLC26A2 or SLC26A9 or SLC26A11. PMID 12759755.
- 2 ATP [cytosol] + 2 H2O [cytosol] + sulfate [cytosol] -> 2 ADP [cytosol] + 2 H+ [cytosol] + 2 Pi [cytosol] + sulfate [extracellular]. transport of sulfate (cytosol to extracellular), no gene assigned. PMID 15297262.
- 2 Na+ [extracellular] + sulfate [extracellular] -> 2 Na+ [cytosol] + sulfate [cytosol]. transport of sulfate (cytosol to extracellular), encoded by SLC13A1 or SLC13A4. Closed in the default model.
- ATP [cytosol] + H2O [cytosol] + sulfate [cytosol] -> ADP [cytosol] + H+ [cytosol] + Pi [cytosol] + sulfate [extracellular]. Active Transport (EC 4.1.3.6), no gene assigned. PMID 15297262.
- 3 Na+ [extracellular] + sulfate [extracellular] -> 3 Na+ [cytosol] + sulfate [cytosol]. transport of sulfate (cytosol to extracellular), encoded by SLC13A1. Closed in the default model.
- succinate [cytosol] + sulfate [mitochondria] <-> succinate [mitochondria] + sulfate [cytosol]. transport of succinate and sulfate (cytosol to mitochondria), encoded by SLC25A10. PMID 14598172, 10585886, 4424886, 4441366, 5099217, 8329439.
- citrate [cytosol] + succinate [mitochondria] <-> citrate [mitochondria] + succinate [cytosol]. Mitochondrial Carrier (Mc) Tcdb:2.A.29.7.2, encoded by SLC25A1. PMID 14598172, 16919238, 17173541, 18406340, 8132483.
- citrate [cytosol] + malate [mitochondria] <-> citrate [mitochondria] + malate [cytosol]. Citrate Transport, Mitochondrial (EC 4.2.1.56), encoded by SLC25A1. PMID 14598172.
- citrate [mitochondria] + oxalate [cytosol] <-> citrate [cytosol] + oxalate [mitochondria]. Mitochondrial Carrier (Mc) Tcdb:2.A.29.7.2, encoded by SLC25A1. PMID 14598172, 16919238, 17173541, 18406340, 8132483.
- citrate [mitochondria] + PEP [cytosol] <-> citrate [cytosol] + PEP [mitochondria]. transport of citrate and PEP (cytosol to mitochondria), encoded by SLC25A1. PMID 14598172.
- citrate [cytosol] + isocitrate [mitochondria] <-> citrate [mitochondria] + isocitrate [cytosol]. transport of citrate and isocitrate (cytosol to mitochondria), encoded by SLC25A1. PMID 14598172.
- citrate [mitochondria] -> citrate [cytosol]. transport of citrate (cytosol to mitochondria), no gene assigned.
- cis-aconitate [cytosol] + citrate [mitochondria] <-> cis-aconitate [mitochondria] + citrate [cytosol]. transport of cis-aconitate and citrate (cytosol to mitochondria), encoded by SLC25A1. PMID 14598172.
- cis-aconitate [mitochondria] + succinate [cytosol] <-> cis-aconitate [cytosol] + succinate [mitochondria]. Mitochondrial Carrier (Mc) Tcdb:2.A.29.7.2, encoded by SLC25A1. PMID 14598172, 16919238, 17173541, 18406340, 8132483.
- cis-aconitate [mitochondria] + malate [cytosol] <-> cis-aconitate [cytosol] + malate [mitochondria]. Mitochondrial Carrier (Mc) Tcdb:2.A.29.7.2, encoded by SLC25A1. PMID 14598172, 16919238, 17173541, 18406340, 8132483.
- cis-aconitate [mitochondria] + oxalate [cytosol] <-> cis-aconitate [cytosol] + oxalate [mitochondria]. Mitochondrial Carrier (Mc) Tcdb:2.A.29.7.2, encoded by SLC25A1. PMID 14598172, 16919238, 17173541, 18406340, 8132483.
- cis-aconitate [cytosol] + isocitrate [mitochondria] <-> cis-aconitate [mitochondria] + isocitrate [cytosol]. transport of cis-aconitate and isocitrate (cytosol to mitochondria), encoded by SLC25A1. PMID 14598172.
- cis-aconitate [mitochondria] + PEP [cytosol] <-> cis-aconitate [cytosol] + PEP [mitochondria]. transport of cis-aconitate and PEP (cytosol to mitochondria), encoded by SLC25A1. PMID 14598172.
- cis-aconitate [cytosol] + H+ [cytosol] + succinate [mitochondria] -> cis-aconitate [mitochondria] + H+ [mitochondria] + succinate [cytosol]. transport of cis-aconitate and succinate (cytosol to mitochondria), encoded by SLC25A1. PMID 14598172.
- isocitrate [mitochondria] + succinate [cytosol] <-> isocitrate [cytosol] + succinate [mitochondria]. Mitochondrial Carrier (Mc) Tcdb:2.A.29.7.2, encoded by SLC25A1. PMID 14598172, 16919238, 17173541, 18406340, 8132483.
- isocitrate [mitochondria] + oxalate [cytosol] <-> isocitrate [cytosol] + oxalate [mitochondria]. Mitochondrial Carrier (Mc) Tcdb:2.A.29.7.2, encoded by SLC25A1. PMID 14598172, 16919238, 17173541, 18406340, 8132483.
- H+ [cytosol] + isocitrate [cytosol] + succinate [mitochondria] -> H+ [mitochondria] + isocitrate [mitochondria] + succinate [cytosol]. transport of isocitrate and succinate (cytosol to mitochondria), encoded by SLC25A1. PMID 14598172.
- isocitrate [mitochondria] + PEP [cytosol] <-> isocitrate [cytosol] + PEP [mitochondria]. transport of isocitrate and PEP (cytosol to mitochondria), encoded by SLC25A1. PMID 14598172.
- H+ [cytosol] + isocitrate [cytosol] + malate [mitochondria] -> H+ [mitochondria] + isocitrate [mitochondria] + malate [cytosol]. transport of isocitrate and malate (cytosol to mitochondria), encoded by SLC25A1. PMID 14598172.
- fumarate [cytosol] + malate [mitochondria] <-> fumarate [mitochondria] + malate [cytosol]. transport of fumarate and malate (cytosol to mitochondria), encoded by SLC25A11. PMID 14598172, 17173541, 18406340, 10585886, 4424886, 4441366, 5099217, 8329439.
- fumarate [cytosol] + succinate [mitochondria] <-> fumarate [mitochondria] + succinate [cytosol]. transport of fumarate and succinate (cytosol to mitochondria), encoded by SLC25A10. PMID 14598172, 17173541, 18406340, 10585886, 4424886, 4441366, 5099217, 8329439.
- fumarate [cytosol] + thiosulfate [mitochondria] <-> fumarate [mitochondria] + thiosulfate [cytosol]. transport of fumarate and thiosulfate (cytosol to mitochondria), encoded by SLC25A10.
- fumarate [cytosol] + sulfite [mitochondria] <-> fumarate [mitochondria] + sulfite [cytosol]. transport of fumarate and sulfite (cytosol to mitochondria), encoded by SLC25A10.
- fumarate [cytosol] + sulfate [mitochondria] <-> fumarate [mitochondria] + sulfate [cytosol]. transport of fumarate and sulfate (cytosol to mitochondria), encoded by SLC25A10.
- malate [cytosol] + sulfate [mitochondria] <-> malate [mitochondria] + sulfate [cytosol]. transport of malate and sulfate (cytosol to mitochondria), encoded by SLC25A10. PMID 14598172, 10585886, 4424886, 4441366, 5099217, 8329439.
- malate [mitochondria] + OAA [cytosol] -> malate [cytosol] + OAA [mitochondria]. transport of malate and OAA (cytosol to mitochondria), no gene assigned.
- malate [cytosol] + Pi [mitochondria] -> malate [mitochondria] + Pi [cytosol]. transport of malate (cytosol to mitochondria), encoded by SLC25A10. PMID 14598172, 10585886, 4424886, 4441366, 5099217, 8329439.
- malate [cytosol] + sulfite [mitochondria] <-> malate [mitochondria] + sulfite [cytosol]. transport of malate and sulfite (cytosol to mitochondria), encoded by SLC25A10. PMID 14598172, 10585886, 4424886, 4441366, 5099217, 8329439.
- cis-aconitate [cytosol] + H+ [cytosol] + malate [mitochondria] -> cis-aconitate [mitochondria] + H+ [mitochondria] + malate [cytosol]. transport of cis-aconitate and malate (cytosol to mitochondria), encoded by SLC25A1. PMID 14598172.
- citrate [mitochondria] + H+ [mitochondria] + malate [cytosol] -> citrate [cytosol] + H+ [cytosol] + malate [mitochondria]. transport of citrate and malate (cytosol to mitochondria), encoded by SLC25A1. PMID 14598172, 18406340, 8132483, 16919238, 17173541.
- citrate [cytosol] + H+ [cytosol] + succinate [mitochondria] -> citrate [mitochondria] + H+ [mitochondria] + succinate [cytosol]. transport of citrate and succinate (cytosol to mitochondria), encoded by SLC25A1. PMID 14598172.
- Pi [mitochondria] + succinate [cytosol] -> Pi [cytosol] + succinate [mitochondria]. transport of succinate (cytosol to mitochondria), encoded by SLC25A10. PMID 14598172, 10585886, 4424886, 4441366, 5099217, 8329439.
- succinate [cytosol] + sulfite [mitochondria] <-> succinate [mitochondria] + sulfite [cytosol]. transport of succinate and sulfite (cytosol to mitochondria), encoded by SLC25A10. PMID 14598172, 10585886, 4424886, 4441366, 5099217, 8329439.
- Na+ [cytosol] + sulfite [cytosol] <-> Na+ [extracellular] + sulfite [extracellular]. transport of sulfite (cytosol to extracellular), no gene assigned.
- methylmalonate [cytosol] + sulfite [extracellular] <-> methylmalonate [extracellular] + sulfite [cytosol]. Transport of Methylmalonate, Antiport with Sulphite, no gene assigned. PMID 18213522.
- methylmalonate [cytosol] + sulfate [extracellular] <-> methylmalonate [extracellular] + sulfate [cytosol]. Transport of Methylmalonate, Antiport with Sulphate, no gene assigned. PMID 18213522.
- methylmalonate [cytosol] + thiosulfate [extracellular] <-> methylmalonate [extracellular] + thiosulfate [cytosol]. Transport of Methylmalonate, Antiport with Thio-Sulphate, no gene assigned. PMID 18213522.
- methylmalonate [cytosol] + Pi [extracellular] <-> methylmalonate [extracellular] + Pi [cytosol]. Transport of Methylmalonate, Antiport with Phsophate, no gene assigned. PMID 18213522.
- malate [cytosol] + thiosulfate [mitochondria] <-> malate [mitochondria] + thiosulfate [cytosol]. transport of malate and thiosulfate (cytosol to mitochondria), encoded by SLC25A10.
- malonate [cytosol] + sulfate [mitochondria] <-> malonate [mitochondria] + sulfate [cytosol]. transport of malonate and sulfate (cytosol to mitochondria), encoded by SLC25A10. PMID 14598172, 10585886, 4424886, 4441366, 5099217, 8329439.
- malonate [cytosol] + sulfite [mitochondria] <-> malonate [mitochondria] + sulfite [cytosol]. transport of malonate and sulfite (cytosol to mitochondria), encoded by SLC25A10. PMID 14598172, 10585886, 4424886, 4441366, 5099217, 8329439.
- 2 ferricytochrome C [mitochondria] + H2O [cytosol] + sulfite [cytosol] -> 2 ferrocytochrome C [mitochondria] + 2 H+ [cytosol] + sulfate [cytosol]. sulfite:ferricytochrome-c oxidoreductase (EC 1.8.2.1), encoded by SUOX. PMID 17459792. Closed in the default model.
- chloride [extracellular] + 2 sulfate [cytosol] -> chloride [cytosol] + 2 sulfate [extracellular]. transport of chloride and sulfate (cytosol to extracellular), encoded by SLC26A6.
- oxalate [cytosol] + 2 sulfate [extracellular] -> oxalate [extracellular] + 2 sulfate [cytosol]. transport of oxalate and sulfate (cytosol to extracellular), encoded by SLC26A6.
- 2 HCO3- [cytosol] + oxalate [extracellular] -> 2 HCO3- [extracellular] + oxalate [cytosol]. transport of oxalate (cytosol to extracellular), encoded by SLC26A3 or SLC26A1 or SLC26A2.
- oxalate [cytosol] + Pi [mitochondria] -> oxalate [mitochondria] + Pi [cytosol]. transport of oxalate (cytosol to mitochondria), encoded by SLC25A10. PMID 14598172, 10585886, 4424886, 4441366, 5099217, 8329439.
- citrate [cytosol] + H+ [cytosol] + oxalate [mitochondria] -> citrate [mitochondria] + H+ [mitochondria] + oxalate [cytosol]. transport of citrate and oxalate (cytosol to mitochondria), encoded by SLC25A1. PMID 14598172.
- 2 chloride [extracellular] + oxalate [cytosol] -> 2 chloride [cytosol] + oxalate [extracellular]. transport of chloride and oxalate (cytosol to extracellular), encoded by SLC26A6.
- H+ [cytosol] + isocitrate [cytosol] + oxalate [mitochondria] -> H+ [mitochondria] + isocitrate [mitochondria] + oxalate [cytosol]. transport of isocitrate and oxalate (cytosol to mitochondria), encoded by SLC25A1. PMID 14598172.
- cis-aconitate [cytosol] + H+ [cytosol] + oxalate [mitochondria] -> cis-aconitate [mitochondria] + H+ [mitochondria] + oxalate [cytosol]. transport of cis-aconitate and oxalate (cytosol to mitochondria), no gene assigned. PMID 14598172.
- sulfate [cytosol] <-> sulfate [lysosome]. transport of sulfate (cytosol to lysosome), no gene assigned.
- 5-hydroxyindoleacetate [extracellular] + sulfate [cytosol] -> 5-hydroxyindoleacetate [cytosol] + sulfate [extracellular]. Transport of 5-Hydroxyindoleacetate, encoded by SLC4A1. Closed in the default model.
- 2 H+ [extracellular] + sulfate [extracellular] -> 2 H+ [cytosol] + sulfate [cytosol]. transport of sulfate (cytosol to extracellular), encoded by SLC26A1 or SLC26A2.
- sulfate [endoplasmic reticulum] <-> sulfate [cytosol]. transport of sulfate (cytosol to endoplasmic reticulum), no gene assigned.
- quinolinate [extracellular] + sulfate [cytosol] -> quinolinate [cytosol] + sulfate [extracellular]. Transport of Quinolinic Acid, encoded by SLC22A6. Closed in the default model.
- succinate [cytosol] <-> succinate [peroxisome]. transport of succinate (cytosol to peroxisome), encoded by PXMP2. PMID 19352492. PXMP2 forms a non-selective pore in the peroxisomal membrane; Pxmp2-/- mice keep part of this permeability (PMID:19352492)
- 2 H+ [cytosol] + succinate [cytosol] -> 2 H+ [extracellular] + succinate [extracellular]. succinate transport via proton symport, encoded by SLC16A1. PMID 32946811, 35363247.
- 3 Na+ [extracellular] + succinate [extracellular] -> 3 Na+ [cytosol] + succinate [cytosol]. transport of succinate (cytosol to extracellular), encoded by SLC13A3. PMID 12739168, 12915942. Closed in the default model.
- 2 Na+ [extracellular] + succinate [extracellular] -> 2 Na+ [cytosol] + succinate [cytosol]. transport of succinate (cytosol to extracellular), encoded by SLC13A2. Closed in the default model.
- Na+ [extracellular] + succinate [extracellular] -> Na+ [cytosol] + succinate [cytosol]. transport of succinate (cytosol to extracellular), encoded by SLC13A2. Closed in the default model.
- malate [peroxisome] <-> malate [cytosol]. Transport Reaction for Malate, encoded by PXMP2. PMID 17173541, 19352492. PXMP2 forms a non-selective pore in the peroxisomal membrane; Pxmp2-/- mice keep part of this permeability (PMID:19352492)
- malate [extracellular] <-> malate [cytosol]. Transport of L-Malate, no gene assigned.
- isocitrate [cytosol] <-> isocitrate [peroxisome]. transport of isocitrate (cytosol to peroxisome), encoded by PXMP2. PMID 19352492. PXMP2 forms a non-selective pore in the peroxisomal membrane; Pxmp2-/- mice keep part of this permeability (PMID:19352492)
- isocitrate [extracellular] <-> isocitrate [cytosol]. Transport of Isocitrate, no gene assigned.
- cis-aconitate [cytosol] + 3 Na+ [cytosol] <-> cis-aconitate [extracellular] + 3 Na+ [extracellular]. Transport of Cis-Aconitate, Extracellular, no gene assigned.
- HCO3- [cytosol] + Na+ [cytosol] -> HCO3- [extracellular] + Na+ [extracellular]. transport of HCO3- and Na+ (cytosol to extracellular), encoded by SLC4A7.
- HCO3- [cytosol] + 2 Na+ [cytosol] -> HCO3- [extracellular] + 2 Na+ [extracellular]. transport of HCO3- and Na+ (cytosol to extracellular), encoded by SLC4A4 or SLC4A5. PMID 14722772. Closed in the default model.
- GSH [cytosol] + HCO3- [cytosol] + lithocholate [extracellular] -> GSH [extracellular] + HCO3- [extracellular] + lithocholate [cytosol]. transport of GSH and lithocholate (cytosol to extracellular), encoded by SLCO1A2 and SLCO1B3. PMID 11076394, 11076396, 14579113. Closed in the default model.
- ATP [cytosol] + H2O [cytosol] + lithocholate [cytosol] -> ADP [cytosol] + H+ [cytosol] + lithocholate [extracellular] + Pi [cytosol]. Transport of Lithocholate, Active Transport (EC 6.3.2.11), encoded by ABCB11 or ABCC3 or ABCC11. PMID 19498215. Closed in the default model.
- glutathionyl-leukotriene C4 [cytosol] + HCO3- [cytosol] + lithocholate [extracellular] -> glutathionyl-leukotriene C4 [extracellular] + HCO3- [extracellular] + lithocholate [cytosol]. transport of glutathionyl-leukotriene C4 (cytosol to extracellular), encoded by SLCO1A2 and SLCO1B3. PMID 11076394, 11076396, 14579113. Closed in the default model.
- lithocholate [cytosol] + Na+ [cytosol] -> lithocholate [extracellular] + Na+ [extracellular]. Transport of Lithocholate, Sodium Symport, encoded by SLC10A1. PMID 19498215. Closed in the default model.
- HCO3- [cytosol] + lithocholate [extracellular] + S-glutathionyl-2-4-dinitrobenzene [cytosol] -> HCO3- [extracellular] + lithocholate [cytosol] + S-glutathionyl-2-4-dinitrobenzene [extracellular]. transport of lithocholate (cytosol to extracellular), encoded by SLCO1A2 and SLCO1B3. PMID 11076394, 11076396, 14579113. Closed in the default model.
- lithocholate [endoplasmic reticulum] <-> lithocholate [cytosol]. Transport of Lithocholate, Intracellular, no gene assigned.
- lithocholate [peroxisome] <-> lithocholate [cytosol]. Transport of Lithocholate, Intracellular, no gene assigned.
- HCO3- [cytosol] + lithocholate [extracellular] + S-glutathionyl-ethacrynic acid [cytosol] -> HCO3- [extracellular] + lithocholate [cytosol] + S-glutathionyl-ethacrynic acid [extracellular]. transport of lithocholate (cytosol to extracellular), encoded by SLCO1A2 and SLCO1B3. PMID 11076394, 11076396, 14579113. Closed in the default model.
- GSH [cytosol] + HCO3- [cytosol] + taurolithocholate [extracellular] -> GSH [extracellular] + HCO3- [extracellular] + taurolithocholate [cytosol]. transport of GSH and taurolithocholate (cytosol to extracellular), encoded by SLCO1A2 and SLCO1B3. PMID 11076394, 11076396, 14579113. Closed in the default model.
- taurolithocholate [cytosol] <-> taurolithocholate [peroxisome]. Transprot of Taurolithocholate, Peroxisomal, no gene assigned.
- glycolithocholate [extracellular] + GSH [cytosol] + HCO3- [cytosol] -> glycolithocholate [cytosol] + GSH [extracellular] + HCO3- [extracellular]. transport of glycolithocholate and GSH (cytosol to extracellular), encoded by SLCO1A2 and SLCO1B3. PMID 11076394, 11076396, 14579113. Closed in the default model.
- GSH [cytosol] + HCO3- [cytosol] + ursodeoxycholate [extracellular] -> GSH [extracellular] + HCO3- [extracellular] + ursodeoxycholate [cytosol]. transport of GSH and ursodeoxycholate (cytosol to extracellular), encoded by SLCO1A2 and SLCO1B3. PMID 11076394, 11076396, 14579113. Closed in the default model.
- ATP [cytosol] + H2O [cytosol] + ursodeoxycholate [cytosol] -> ADP [cytosol] + H+ [cytosol] + Pi [cytosol] + ursodeoxycholate [extracellular]. Transport of Bile Acid, Ursodeoxycholate, Active Transport, encoded by ABCC2 or ABCB11 or ABCC3 or ABCC4. PMID 19498215.
- glutathionyl-leukotriene C4 [cytosol] + HCO3- [cytosol] + ursodeoxycholate [extracellular] -> glutathionyl-leukotriene C4 [extracellular] + HCO3- [extracellular] + ursodeoxycholate [cytosol]. transport of glutathionyl-leukotriene C4 (cytosol to extracellular), encoded by SLCO1A2 and SLCO1B3. PMID 11076394, 11076396, 14579113. Closed in the default model.
- HCO3- [cytosol] + S-glutathionyl-2-4-dinitrobenzene [cytosol] + ursodeoxycholate [extracellular] -> HCO3- [extracellular] + S-glutathionyl-2-4-dinitrobenzene [extracellular] + ursodeoxycholate [cytosol]. transport of S-glutathionyl-2-4-dinitrobenzene (cytosol to extracellular), encoded by SLCO1A2 and SLCO1B3. PMID 11076394, 11076396, 14579113. Closed in the default model.
- HCO3- [cytosol] + S-glutathionyl-ethacrynic acid [cytosol] + ursodeoxycholate [extracellular] -> HCO3- [extracellular] + S-glutathionyl-ethacrynic acid [extracellular] + ursodeoxycholate [cytosol]. transport of S-glutathionyl-ethacrynic acid (cytosol to extracellular), encoded by SLCO1A2 and SLCO1B3. PMID 11076394, 11076396, 14579113. Closed in the default model.
- HCO3- [cytosol] + ursodeoxycholate [extracellular] -> HCO3- [extracellular] + ursodeoxycholate [cytosol]. Ursodeoxycholic acid transport via bicarbonate countertransport, encoded by SLCO1B3 or SLCO1B1 or SLC51A or SLC51B. PMID 25210150, 26579438. Closed in the default model.
- 2 Na+ [extracellular] + ursodeoxycholate [extracellular] -> 2 Na+ [cytosol] + ursodeoxycholate [cytosol]. Ursodeoxycholic acid transport via sodium cotransport, encoded by SLC10A1 or SLC10A2. PMID 25210150, 26579438. Closed in the default model.
- GSH [cytosol] + HCO3- [cytosol] + tauroursodeoxycholate [extracellular] -> GSH [extracellular] + HCO3- [extracellular] + tauroursodeoxycholate [cytosol]. transport of GSH and tauroursodeoxycholate (cytosol to extracellular), encoded by SLCO1A2 and SLCO1B3. PMID 11076394, 11076396, 14579113. Closed in the default model.
- glycoursodeoxycholate [extracellular] + GSH [cytosol] + HCO3- [cytosol] -> glycoursodeoxycholate [cytosol] + GSH [extracellular] + HCO3- [extracellular]. transport of glycoursodeoxycholate and GSH (cytosol to extracellular), encoded by SLCO1A2 and SLCO1B3. PMID 11076394, 11076396, 14579113. Closed in the default model.
- GSH [cytosol] + HCO3- [cytosol] + sulfoglycolithocholate [extracellular] -> GSH [extracellular] + HCO3- [extracellular] + sulfoglycolithocholate [cytosol]. transport of GSH and sulfoglycolithocholate (cytosol to extracellular), encoded by SLCO1A2 and SLCO1B3. PMID 11076394, 11076396, 14579113. Closed in the default model.
- GSH [cytosol] + HCO3- [cytosol] + sulfotaurolithocholate [extracellular] -> GSH [extracellular] + HCO3- [extracellular] + sulfotaurolithocholate [cytosol]. transport of GSH and sulfotaurolithocholate (cytosol to extracellular), encoded by SLCO1A2 and SLCO1B3. PMID 11076394, 11076396, 14579113. Closed in the default model.
- ATP [cytosol] + H2O [cytosol] + sulfotaurolithocholate [cytosol] -> ADP [cytosol] + H+ [cytosol] + Pi [cytosol] + sulfotaurolithocholate [extracellular]. transport of sulfotaurolithocholate (cytosol to extracellular), encoded by ABCC1. PMID 17404808.
- glutathionyl-leukotriene C4 [cytosol] + HCO3- [cytosol] + sulfotaurolithocholate [extracellular] -> glutathionyl-leukotriene C4 [extracellular] + HCO3- [extracellular] + sulfotaurolithocholate [cytosol]. transport of glutathionyl-leukotriene C4 (cytosol to extracellular), encoded by SLCO1A2 and SLCO1B3. PMID 11076394, 11076396, 14579113. Closed in the default model.
- HCO3- [cytosol] + S-glutathionyl-2-4-dinitrobenzene [cytosol] + sulfotaurolithocholate [extracellular] -> HCO3- [extracellular] + S-glutathionyl-2-4-dinitrobenzene [extracellular] + sulfotaurolithocholate [cytosol]. transport of S-glutathionyl-2-4-dinitrobenzene (cytosol to extracellular), encoded by SLCO1A2 and SLCO1B3. PMID 11076394, 11076396, 14579113. Closed in the default model.
- HCO3- [cytosol] + S-glutathionyl-ethacrynic acid [cytosol] + sulfotaurolithocholate [extracellular] -> HCO3- [extracellular] + S-glutathionyl-ethacrynic acid [extracellular] + sulfotaurolithocholate [cytosol]. transport of S-glutathionyl-ethacrynic acid (cytosol to extracellular), encoded by SLCO1A2 and SLCO1B3. PMID 11076394, 11076396, 14579113. Closed in the default model.
- Na+ [extracellular] + sulfotaurolithocholate [extracellular] -> Na+ [cytosol] + sulfotaurolithocholate [cytosol]. transport of sulfotaurolithocholate (cytosol to extracellular), encoded by SLC10A6. Closed in the default model.
- glutathionyl-leukotriene C4 [cytosol] + HCO3- [cytosol] + taurolithocholate [extracellular] -> glutathionyl-leukotriene C4 [extracellular] + HCO3- [extracellular] + taurolithocholate [cytosol]. transport of glutathionyl-leukotriene C4 (cytosol to extracellular), encoded by SLCO1A2 and SLCO1B3. PMID 11076394, 11076396, 14579113. Closed in the default model.
- HCO3- [cytosol] + S-glutathionyl-2-4-dinitrobenzene [cytosol] + taurolithocholate [extracellular] -> HCO3- [extracellular] + S-glutathionyl-2-4-dinitrobenzene [extracellular] + taurolithocholate [cytosol]. transport of S-glutathionyl-2-4-dinitrobenzene (cytosol to extracellular), encoded by SLCO1A2 and SLCO1B3. PMID 11076394, 11076396, 14579113. Closed in the default model.
- HCO3- [cytosol] + S-glutathionyl-ethacrynic acid [cytosol] + taurolithocholate [extracellular] -> HCO3- [extracellular] + S-glutathionyl-ethacrynic acid [extracellular] + taurolithocholate [cytosol]. transport of S-glutathionyl-ethacrynic acid (cytosol to extracellular), encoded by SLCO1A2 and SLCO1B3. PMID 11076394, 11076396, 14579113. Closed in the default model.
- glutathionyl-leukotriene C4 [cytosol] + glycolithocholate [extracellular] + HCO3- [cytosol] -> glutathionyl-leukotriene C4 [extracellular] + glycolithocholate [cytosol] + HCO3- [extracellular]. transport of glutathionyl-leukotriene C4 (cytosol to extracellular), encoded by SLCO1A2 and SLCO1B3. PMID 11076394, 11076396, 14579113. Closed in the default model.
- glycolithocholate [extracellular] + HCO3- [cytosol] + S-glutathionyl-2-4-dinitrobenzene [cytosol] -> glycolithocholate [cytosol] + HCO3- [extracellular] + S-glutathionyl-2-4-dinitrobenzene [extracellular]. transport of glycolithocholate (cytosol to extracellular), encoded by SLCO1A2 and SLCO1B3. PMID 11076394, 11076396, 14579113. Closed in the default model.
- glycolithocholate [extracellular] + HCO3- [cytosol] + S-glutathionyl-ethacrynic acid [cytosol] -> glycolithocholate [cytosol] + HCO3- [extracellular] + S-glutathionyl-ethacrynic acid [extracellular]. transport of glycolithocholate (cytosol to extracellular), encoded by SLCO1A2 and SLCO1B3. PMID 11076394, 11076396, 14579113. Closed in the default model.
- glutathionyl-leukotriene C4 [cytosol] + HCO3- [cytosol] + tauroursodeoxycholate [extracellular] -> glutathionyl-leukotriene C4 [extracellular] + HCO3- [extracellular] + tauroursodeoxycholate [cytosol]. transport of glutathionyl-leukotriene C4 (cytosol to extracellular), encoded by SLCO1A2 and SLCO1B3. PMID 11076394, 11076396, 14579113. Closed in the default model.
- HCO3- [cytosol] + S-glutathionyl-2-4-dinitrobenzene [cytosol] + tauroursodeoxycholate [extracellular] -> HCO3- [extracellular] + S-glutathionyl-2-4-dinitrobenzene [extracellular] + tauroursodeoxycholate [cytosol]. transport of S-glutathionyl-2-4-dinitrobenzene (cytosol to extracellular), encoded by SLCO1A2 and SLCO1B3. PMID 11076394, 11076396, 14579113. Closed in the default model.
- HCO3- [cytosol] + S-glutathionyl-ethacrynic acid [cytosol] + tauroursodeoxycholate [extracellular] -> HCO3- [extracellular] + S-glutathionyl-ethacrynic acid [extracellular] + tauroursodeoxycholate [cytosol]. transport of S-glutathionyl-ethacrynic acid (cytosol to extracellular), encoded by SLCO1A2 and SLCO1B3. PMID 11076394, 11076396, 14579113. Closed in the default model.
- glutathionyl-leukotriene C4 [cytosol] + glycoursodeoxycholate [extracellular] + HCO3- [cytosol] -> glutathionyl-leukotriene C4 [extracellular] + glycoursodeoxycholate [cytosol] + HCO3- [extracellular]. transport of glutathionyl-leukotriene C4 (cytosol to extracellular), encoded by SLCO1A2 and SLCO1B3. PMID 11076394, 11076396, 14579113. Closed in the default model.
- glycoursodeoxycholate [extracellular] + HCO3- [cytosol] + S-glutathionyl-2-4-dinitrobenzene [cytosol] -> glycoursodeoxycholate [cytosol] + HCO3- [extracellular] + S-glutathionyl-2-4-dinitrobenzene [extracellular]. transport of glycoursodeoxycholate (cytosol to extracellular), encoded by SLCO1A2 and SLCO1B3. PMID 11076394, 11076396, 14579113. Closed in the default model.
- glycoursodeoxycholate [extracellular] + HCO3- [cytosol] + S-glutathionyl-ethacrynic acid [cytosol] -> glycoursodeoxycholate [cytosol] + HCO3- [extracellular] + S-glutathionyl-ethacrynic acid [extracellular]. transport of glycoursodeoxycholate (cytosol to extracellular), encoded by SLCO1A2 and SLCO1B3. PMID 11076394, 11076396, 14579113. Closed in the default model.
- glutathionyl-leukotriene C4 [cytosol] + HCO3- [cytosol] + sulfoglycolithocholate [extracellular] -> glutathionyl-leukotriene C4 [extracellular] + HCO3- [extracellular] + sulfoglycolithocholate [cytosol]. transport of glutathionyl-leukotriene C4 (cytosol to extracellular), encoded by SLCO1A2 and SLCO1B3. PMID 11076394, 11076396, 14579113. Closed in the default model.
- HCO3- [cytosol] + S-glutathionyl-2-4-dinitrobenzene [cytosol] + sulfoglycolithocholate [extracellular] -> HCO3- [extracellular] + S-glutathionyl-2-4-dinitrobenzene [extracellular] + sulfoglycolithocholate [cytosol]. transport of S-glutathionyl-2-4-dinitrobenzene (cytosol to extracellular), encoded by SLCO1A2 and SLCO1B3. PMID 11076394, 11076396, 14579113. Closed in the default model.
- HCO3- [cytosol] + S-glutathionyl-ethacrynic acid [cytosol] + sulfoglycolithocholate [extracellular] -> HCO3- [extracellular] + S-glutathionyl-ethacrynic acid [extracellular] + sulfoglycolithocholate [cytosol]. transport of S-glutathionyl-ethacrynic acid (cytosol to extracellular), encoded by SLCO1A2 and SLCO1B3. PMID 11076394, 11076396, 14579113. Closed in the default model.
- noradrenaline [cytosol] <-> noradrenaline [extracellular]. transport of noradrenaline (cytosol to extracellular), encoded by SLC22A2 or SLC22A3 or SLC29A4 or SLC22A1. PMID 12883891.
- GSH [cytosol] + HCO3- [cytosol] + noradrenaline [extracellular] -> GSH [extracellular] + HCO3- [extracellular] + noradrenaline [cytosol]. transport of GSH and noradrenaline (cytosol to extracellular), encoded by SLCO1A2 and SLCO1B3. PMID 14579113. Closed in the default model.
- 2 ATP [cytosol] + 2 H2O [cytosol] + 3 noradrenaline [cytosol] -> 2 ADP [cytosol] + 2 H+ [cytosol] + 3 noradrenaline [extracellular] + 2 Pi [cytosol]. transport of noradrenaline (cytosol to extracellular), encoded by SLC18A1 or SLC18A2. Closed in the default model.
- 2 Na+ [extracellular] + noradrenaline [extracellular] -> 2 Na+ [cytosol] + noradrenaline [cytosol]. transport of noradrenaline (cytosol to extracellular), encoded by SLC6A2 or SLC6A3. Closed in the default model.
- Na+ [extracellular] + noradrenaline [extracellular] -> Na+ [cytosol] + noradrenaline [cytosol]. transport of noradrenaline (cytosol to extracellular), encoded by SLC6A2 or SLC6A3. Closed in the default model.
- taurocholate [extracellular] <-> taurocholate [cytosol]. Bile Acid Intracellular Transport (EC 6.2.1.5), no gene assigned.
- taurocholate [peroxisome] <-> taurocholate [cytosol]. Bile Acid Intracellular Transport (EC 3.2.1.26), no gene assigned.
- leukotriene F4 [cytosol] -> leukotriene F4 [extracellular]. transport of leukotriene F4 (cytosol to extracellular), encoded by SLC22A10. PMID 12883891, 12856180, 11023036, 1554704, 18021224, 4553030, 793184, 8725559, 8781017, 12739169. Closed in the default model.
- glutathionyl-leukotriene C4 [cytosol] + HCO3- [cytosol] + leukotriene F4 [extracellular] -> glutathionyl-leukotriene C4 [extracellular] + HCO3- [extracellular] + leukotriene F4 [cytosol]. transport of glutathionyl-leukotriene C4 (cytosol to extracellular), encoded by SLCO1B1. PMID 14579113, 11076396. Closed in the default model.
- HCO3- [cytosol] + leukotriene F4 [extracellular] + S-glutathionyl-2-4-dinitrobenzene [cytosol] -> HCO3- [extracellular] + leukotriene F4 [cytosol] + S-glutathionyl-2-4-dinitrobenzene [extracellular]. transport of leukotriene F4 (cytosol to extracellular), encoded by SLCO1B1. PMID 14579113, 11076396. Closed in the default model.
- HCO3- [cytosol] + leukotriene F4 [extracellular] + S-glutathionyl-ethacrynic acid [cytosol] -> HCO3- [extracellular] + leukotriene F4 [cytosol] + S-glutathionyl-ethacrynic acid [extracellular]. transport of leukotriene F4 (cytosol to extracellular), encoded by SLCO1B1. PMID 14579113, 11076396. Closed in the default model.

Subsystem: Transport reactions